One subsystem of iNV706 (SophiaSantos/DesignOptimizationMicrobialCommunities), a genome-scale metabolic model of an organism or community that the file does not name: 7 reactions.
The model file names no subsystems; reactions are grouped by the subsystem or pathway that their identifiers have in BiGG, VMH, KEGG or MetaCyc, so a group may be only a fragment of its pathway.

1. Ribose-5-phosphate isomerase, EC 5.3.1.6
   Alpha-D-Ribose 5-phosphate <=> D-Ribulose 5-phosphate  (cytosol)

2. Ribulose 5-phosphate 3-epimerase, EC 5.1.3.1
   D-Ribulose 5-phosphate <=> D-Xylulose 5-phosphate  (cytosol)

3. PKL
   D-Xylulose 5-phosphate + Phosphate <=> Glyceraldehyde 3-phosphate + H2O + Acetyl phosphate  (cytosol)

4. Transketolase, EC 2.2.1.1
   D-Erythrose 4-phosphate + D-Xylulose 5-phosphate <=> D-Fructose 6-phosphate + Glyceraldehyde 3-phosphate  (cytosol)

5. Transketolase, EC 2.2.1.1
   Alpha-D-Ribose 5-phosphate + D-Xylulose 5-phosphate <=> Sedoheptulose 7-phosphate + Glyceraldehyde 3-phosphate  (cytosol)

6. 6-phosphogluconolactonase, EC 3.1.1.31
   H2O + 6-phospho-D-glucono-1,5-lactone => H+ + 6-Phospho-D-gluconate  (cytosol)

7. Glucose 6 phosphate isomerase, EC 5.1.3.15, 5.3.1.9
   D-Glucose 6-phosphate <=> Beta D glucose 6 phosphate C6H11O9P  (cytosol)

Subsystem: Pentose phosphate pathway